Cardiolipin Biosynthesis CL(i-12:0/i-18:0/i-20:0/i-15:0) (SMP0053261, PW054169)

Organism: Homo sapiens
Category: Disease

Description:
Cardiolipin (CL) is an important component of the inner mitochondrial membrane where it constitutes about 20% of the total lipid composition. It is essential for the optimal function of numerous enzymes that are involved in mitochondrial energy metabolism. (Wikipedia) Cardiolipin biosynthesis occurs mainly in the mitochondria, but there also exists an alternative synthesis route for CDP-diacylglycerol that takes place in the endoplasmic reticulum. This second route may supplement this pathway. All membrane-localized enzymes are coloured dark green in the image. First, dihydroxyacetone phosphate (or glycerone phosphate) from glycolysis is used by the cytosolic enzyme glycerol-3-phosphate dehydrogenase [NAD(+)] to synthesize sn-glycerol 3-phosphate. Second, the mitochondrial outer membrane enzyme glycerol-3-phosphate acyltransferase esterifies an acyl-group to the sn-1 position of sn-glycerol 3-phosphate to form 1-acyl-sn-glycerol 3-phosphate (lysophosphatidic acid or LPA). Third, the enzyme 1-acyl-sn-glycerol-3-phosphate acyltransferase converts LPA into phosphatidic acid (PA or 1,2-diacyl-sn-glycerol 3-phosphate) by esterifying an acyl-group to the sn-2 position of the glycerol backbone. PA is then transferred to the inner mitochondrial membrane to continue cardiolipin synthesis. Fourth, magnesium-dependent phosphatidate cytidylyltransferase catalyzes the conversion of PA into CDP-diacylglycerol. Fifth, CDP-diacylglycerol--glycerol-3-phosphate 3-phosphatidyltransferase synthesizes phosphatidylglycerophosphate (PGP). Sixth, phosphatidylglycerophosphatase and protein-tyrosine phosphatase dephosphorylates PGP to form phosphatidylglycerol (PG). Last, cardiolipin synthase catalyzes the synthesis of cardiolipin by transferring a phosphatidyl group from a second CDP-diacylglycerol to PG. It requires a divalent metal cation cofactor. Newly synthesized cardiolipins undergo remodeling, a process carried out by the enzyme tafazzin. A mutated tafazzin gene disrupts this post-synthetic remodeling and causes Barth syndrome (BTHS), an X-linked human disease (PMID: 16973164). BTHS patients seem to lack acyl specificity and consequently, many potential cardiolipin species can exist (PMID: 16226238).

Steps:
1. NADH + Dihydroxyacetone phosphate + Hydrogen Ion => NAD + Glycerol 3-phosphate; enzyme: Glycerol-3-phosphate dehydrogenase [NAD(+)], cytoplasmic (GPD1)
2. Isododecanoyl-CoA + Glycerol 3-phosphate => Coenzyme A + LPA(i-12:0/0:0); enzyme: Glycerol-3-phosphate acyltransferase 1, mitochondrial (GPAM)
3. LPA(i-12:0/0:0) + Isooctadecanoyl-CoA => Coenzyme A + PA(i-12:0/i-18:0); enzyme: 1-acyl-sn-glycerol-3-phosphate acyltransferase epsilon (AGPAT5)
4. Cytidine triphosphate + PA(i-12:0/i-18:0) => CDP-DG(i-12:0/i-18:0) + Pyrophosphate; enzyme: Phosphatidate cytidylyltransferase 2 (CDS2); EC 2.7.7.41
5. CDP-DG(i-12:0/i-18:0) + Glycerol 3-phosphate => Cytidine monophosphate + PGP(i-12:0/i-18:0); enzyme: CDP-diacylglycerol--glycerol-3-phosphate 3-phosphatidyltransferase, mitochondrial (PGS1); EC 2.7.8.5
6. Water + PGP(i-12:0/i-18:0) => PG(i-12:0/i-18:0) + Phosphate; enzyme: Phosphatidylglycerophosphatase and protein-tyrosine phosphatase 1 (PTPMT1)
7. CDP-DG(i-20:0/i-15:0) + PG(i-12:0/i-18:0) => Cytidine monophosphate + CL(i-12:0/i-18:0/i-20:0/i-15:0); enzyme: Cardiolipin synthase (CRLS1)

Linked pathways:
Glycolysis via Dihydroxyacetone phosphate

Proteins:
Phosphatidate cytidylyltransferase 2 (CDS2, O95674); Cardiolipin synthase (CRLS1, Q9UJA2); CDP-diacylglycerol--glycerol-3-phosphate 3-phosphatidyltransferase, mitochondrial (PGS1, Q32NB8); Glycerol-3-phosphate acyltransferase 1, mitochondrial (GPAM, Q9HCL2); Glycerol-3-phosphate dehydrogenase [NAD(+)], cytoplasmic (GPD1, P21695); Phosphatidylglycerophosphatase and protein-tyrosine phosphatase 1 (PTPMT1, Q8WUK0); 1-acyl-sn-glycerol-3-phosphate acyltransferase epsilon (AGPAT5, Q9NUQ2)

Metabolites:
CDP-DG(i-12:0/i-18:0); CDP-DG(i-20:0/i-15:0); CL(i-12:0/i-18:0/i-20:0/i-15:0); Coenzyme A; Cytidine monophosphate; Cytidine triphosphate; Dihydroxyacetone phosphate; Glycerol 3-phosphate; Hydrogen Ion; Isododecanoyl-CoA; Isooctadecanoyl-CoA; LPA(i-12:0/0:0); NAD; NADH; PA(i-12:0/i-18:0); PG(i-12:0/i-18:0); PGP(i-12:0/i-18:0); Phosphate; Pyrophosphate; Water

References:
PMID 16678169, PMID 21173190, PMID 22409430, PMID 18238778, PMID 16460752, PMID 24549054, PMID 7772607, PMID 14702039, PMID 17974005